Pathway: Nucleotide metabolism - Alienimonas californiensis
KEGG pathway acaf01232
Organism: Alienimonas californiensis (Prokaryotes > Bacteria > Planctomycetota > Alienimonas)
The steps and any description are KEGG's general ones. This genome's genes are matched to them by orthology.
Class: Pathway map

[Deoxyribonucleotide biosynthesis, ADP/GDP/CDP/UDP => dATP/dGTP/dCTP/dUTP (module M00053, complete in this genome)]
Step 1: ADP => dADP. dADP + Thioredoxin disulfide + H2O <=> Thioredoxin + ADP (R02017, EC 1.17.4.1). Catalysed by ribonucleoside-diphosphate reductase alpha chain: nrdA (CA12_05050); ribonucleoside-diphosphate reductase beta chain: nrdB (CA12_13990).
Step 2: dADP <=> dATP. ATP + dADP <=> ADP + dATP (R01137, EC 2.7.4.6). Catalysed by nucleoside-diphosphate kinase: ndk (CA12_41380).
Step 3: New starting compound: GDP => dGDP. dGDP + Thioredoxin disulfide + H2O <=> GDP + Thioredoxin (R02019, EC 1.17.4.1). Catalysed by ribonucleoside-diphosphate reductase alpha chain: nrdA; ribonucleoside-diphosphate reductase beta chain: nrdB.
Step 4: dGDP <=> dGTP. ATP + dGDP <=> ADP + dGTP (R01857, EC 2.7.4.6). Catalysed by nucleoside-diphosphate kinase: ndk.
Step 5: New starting compound: CDP => dCDP. dCDP + Thioredoxin disulfide + H2O <=> Thioredoxin + CDP (R02024, EC 1.17.4.1). Catalysed by ribonucleoside-diphosphate reductase alpha chain: nrdA; ribonucleoside-diphosphate reductase beta chain: nrdB.
Step 6: dCDP <=> dCTP. ATP + dCDP <=> ADP + dCTP (R02326, EC 2.7.4.6). Catalysed by nucleoside-diphosphate kinase: ndk.
Step 7: New starting compound: UDP <=> dUDP. dUDP + Thioredoxin disulfide + H2O <=> Thioredoxin + UDP (R02018, EC 1.17.4.1). Catalysed by ribonucleoside-diphosphate reductase alpha chain: nrdA; ribonucleoside-diphosphate reductase beta chain: nrdB.
Step 8: dUDP <=> dUTP. ATP + dUDP <=> ADP + dUTP (R02331, EC 2.7.4.6). Catalysed by nucleoside-diphosphate kinase: ndk.

[Guanine ribonucleotide biosynthesis, IMP => GDP,GTP (module M00050, complete in this genome)]
Step 1: IMP => Xanthosine 5'-phosphate. IMP + NAD+ + H2O <=> Xanthosine 5'-phosphate + NADH + H+ (R01130, EC 1.1.1.205). Catalysed by IMP dehydrogenase: guaB (CA12_07340).
Step 2: Xanthosine 5'-phosphate => GMP. ATP + Xanthosine 5'-phosphate + Ammonia <=> AMP + Diphosphate + GMP (R01230, EC 6.3.5.2). Catalysed by GMP synthase (glutamine-hydrolysing): guaA (CA12_22080). Alternatively: ATP + Xanthosine 5'-phosphate + L-Glutamine + H2O <=> AMP + Diphosphate + GMP + L-Glutamate (R01231, EC 6.3.5.2). Catalysed by GMP synthase (glutamine-hydrolysing): guaA.
Step 3: GMP <=> GDP. ATP + GMP <=> ADP + GDP (R00332, EC 2.7.4.8). Catalysed by guanylate kinase: gmk (CA12_39820).
Step 4: GDP <=> GTP. ATP + GDP <=> ADP + GTP (R00330, EC 2.7.4.6). Catalysed by nucleoside-diphosphate kinase: ndk.

[Pyrimidine ribonucleotide biosynthesis, UMP => UDP/UTP,CDP/CTP (module M00052, complete in this genome)]
Step 1: UMP <=> UDP. ATP + UMP <=> ADP + UDP (R00158, EC 2.7.4.22). Catalysed by uridylate kinase: pyrH (CA12_19950).
Step 2: UDP <=> UTP. ATP + UDP <=> ADP + UTP (R00156, EC 2.7.4.6). Catalysed by nucleoside-diphosphate kinase: ndk.
Step 3: UTP => CTP. ATP + UTP + Ammonia <=> ADP + Orthophosphate + CTP (R00571, EC 6.3.4.2). Catalysed by CTP synthase: pyrG (CA12_22290). Alternatively: ATP + UTP + L-Glutamine + H2O <=> ADP + Orthophosphate + CTP + L-Glutamate (R00573, EC 6.3.4.2). Catalysed by CTP synthase: pyrG.
Step 4: CTP <=> CDP. ATP + CDP <=> ADP + CTP (R00570, EC 2.7.4.6). Catalysed by nucleoside-diphosphate kinase: ndk.

[Adenine ribonucleotide biosynthesis, IMP => ADP,ATP (module M00049, complete in this genome)]
Step 1: IMP => N6-(1,2-Dicarboxyethyl)-AMP. GTP + IMP + L-Aspartate <=> GDP + Orthophosphate + N6-(1,2-Dicarboxyethyl)-AMP (R01135, EC 6.3.4.4). Catalysed by adenylosuccinate synthase: purA (CA12_41480).
Step 2: N6-(1,2-Dicarboxyethyl)-AMP => AMP. N6-(1,2-Dicarboxyethyl)-AMP <=> Fumarate + AMP (R01083, EC 4.3.2.2). Catalysed by adenylosuccinate lyase: purB (CA12_14100).
Step 3: AMP <=> ADP. ATP + AMP <=> 2 ADP (R00127, EC 2.7.4.3). Catalysed by adenylate kinase: adk (CA12_14660).
Step 4: ADP <=> ATP. ATP + NDP <=> ADP + Nucleoside triphosphate (R00331, EC 2.7.4.6). Catalysed by nucleoside-diphosphate kinase: ndk.

[Pyrimidine deoxyribonucleotide biosynthesis, UDP => dTTP (module M00938, partly present)]
Step 1: UDP <=> dUDP. Reaction R02018 (nrdA, nrdB), as in step 7 of module M00053.
Step 2: dUDP <=> dUTP. Reaction R02331 (ndk), as in step 8 of module M00053.
Step 3: dUTP => dUMP. Reaction R02100. No gene is listed for this step.
Step 4: dUMP => dTMP. 5,10-Methylenetetrahydrofolate + dUMP + NADPH + H+ <=> Tetrahydrofolate + dTMP + NADP+ (R06613, EC 2.1.1.148). Catalysed by thymidylate synthase (FAD): thyX (CA12_03780).
Step 5: dTMP => dTDP. ATP + dTMP <=> ADP + dTDP (R02094, EC 2.7.4.9). Catalysed by dTMP kinase: tmk (CA12_40190).
Step 6: dTDP <=> dTTP. ATP + dTDP <=> ADP + dTTP (R02093, EC 2.7.4.6). Catalysed by nucleoside-diphosphate kinase: ndk.

[Adenine ribonucleotide degradation, AMP => Urate (module M00958, partly present)]
Step 1: AMP => IMP. Reaction R00181. No gene is listed for this step.
Step 2: IMP => Inosine. IMP + H2O <=> Inosine + Orthophosphate (R01126, EC 3.1.3.5). Catalysed by 5'/3'-nucleotidase: surE_1 (CA12_22110), surE_2 (CA12_24560).
Step 3: From the substrate of step 1: AMP => Adenosine. AMP + H2O <=> Adenosine + Orthophosphate (R00183, EC 3.1.3.5). Catalysed by 5'/3'-nucleotidase: surE_1, surE_2.
Step 4: Adenosine => Inosine. Reaction R01560. No gene is listed for this step.
Step 5: Inosine <=> Hypoxanthine. Inosine + Orthophosphate <=> Hypoxanthine + alpha-D-Ribose 1-phosphate (R01863, EC 2.4.2.1). Catalysed by purine-nucleoside phosphorylase: punA (CA12_36860).
Step 6: Hypoxanthine => Xanthine. Hypoxanthine + NAD+ + H2O <=> Xanthine + NADH + H+ (R01768, EC 1.17.1.4). Catalysed by xanthine dehydrogenase molybdenum-binding subunit: pucA (CA12_35600); xanthine dehydrogenase YagR molybdenum-binding subunit: xdhA (CA12_35580); xanthine dehydrogenase YagS FAD-binding subunit: hcrB (CA12_35570); xanthine dehydrogenase YagT iron-sulfur-binding subunit: coxS (CA12_35560).
Step 7: Xanthine => Urate. Xanthine + NAD+ + H2O <=> Urate + NADH + H+ (R02103, EC 1.17.1.4). Catalysed by xanthine dehydrogenase molybdenum-binding subunit: pucA; xanthine dehydrogenase YagR molybdenum-binding subunit: xdhA; xanthine dehydrogenase YagS FAD-binding subunit: hcrB; xanthine dehydrogenase YagT iron-sulfur-binding subunit: coxS.

[Guanine ribonucleotide degradation, GMP => Urate (module M00959, partly present)]
Step 1: GMP => Guanosine. GMP + H2O <=> Guanosine + Orthophosphate (R01227, EC 3.1.3.5). Catalysed by 5'/3'-nucleotidase: surE_1, surE_2.
Step 2: Guanosine <=> Guanine. Guanosine + Orthophosphate <=> Guanine + alpha-D-Ribose 1-phosphate (R02147, EC 2.4.2.1). Catalysed by purine-nucleoside phosphorylase: punA.
Step 3: Guanine => Xanthine. Reaction R01676. No gene is listed for this step.
Step 4: Xanthine => Urate. Reaction R02103 (pucA, xdhA, hcrB, coxS), as in step 7 of module M00958.

[Further reactions]
Adenine <=> AMP. AMP + Diphosphate <=> Adenine + 5-Phospho-alpha-D-ribose 1-diphosphate (R00190, EC 2.4.2.7). Catalysed by adenine phosphoribosyltransferase: apt (CA12_19750).
Hypoxanthine => IMP. IMP + Diphosphate <=> Hypoxanthine + 5-Phospho-alpha-D-ribose 1-diphosphate (R01132, EC 2.4.2.8). Catalysed by hypoxanthine phosphoribosyltransferase: hpt (CA12_05810).
dGMP => Deoxyguanosine. dGMP + H2O <=> Deoxyguanosine + Orthophosphate (R01968, EC 3.1.3.5). Catalysed by 5'/3'-nucleotidase: surE_1, surE_2.
Deoxyguanosine <=> Guanine. Deoxyguanosine + Orthophosphate <=> Guanine + 2-Deoxy-D-ribose 1-phosphate (R01969, EC 2.4.2.1). Catalysed by purine-nucleoside phosphorylase: punA.
Guanine => GMP. GMP + Diphosphate <=> Guanine + 5-Phospho-alpha-D-ribose 1-diphosphate (R01229, EC 2.4.2.8). Catalysed by hypoxanthine phosphoribosyltransferase: hpt.
dGMP <=> dGDP. ATP + dGMP <=> ADP + dGDP (R02090, EC 2.7.4.8). Catalysed by guanylate kinase: gmk.
UMP => Uridine. UMP + H2O <=> Uridine + Orthophosphate (R00963, EC 3.1.3.5). Catalysed by 5'/3'-nucleotidase: surE_1, surE_2.
CMP => Cytidine. CMP + H2O <=> Cytidine + Orthophosphate (R00511, EC 3.1.3.5). Catalysed by 5'/3'-nucleotidase: surE_1, surE_2.
CMP <=> CDP. ATP + CMP <=> ADP + CDP (R00512, EC 2.7.4.25). Catalysed by CMP/dCMP kinase: cmk (CA12_25480).
dUMP => dUDP. ATP + dUMP <=> ADP + dUDP (R02098, EC 2.7.4.9). Catalysed by dTMP kinase: tmk.
dUMP => Deoxyuridine. dUMP + H2O <=> Deoxyuridine + Orthophosphate (R02102, EC 3.1.3.5). Catalysed by 5'/3'-nucleotidase: surE_1, surE_2.
dCMP => Deoxycytidine. dCMP + H2O <=> Deoxycytidine + Orthophosphate (R01664, EC 3.1.3.5). Catalysed by 5'/3'-nucleotidase: surE_1, surE_2.
dCMP <=> dCDP. ATP + dCMP <=> ADP + dCDP (R01665, EC 2.7.4.25). Catalysed by CMP/dCMP kinase: cmk.
dCTP => dUTP. dCTP + H2O <=> dUTP + Ammonia (R02325, EC 3.5.4.13). Catalysed by dCTP deaminase: dcd (CA12_31740).
dTMP => Thymidine. dTMP + H2O <=> Thymidine + Orthophosphate (R01569, EC 3.1.3.5). Catalysed by 5'/3'-nucleotidase: surE_1, surE_2.
dTTP => dTMP. dTTP + H2O <=> dTMP + Diphosphate (R11323, EC 3.6.1.9, 3.6.1.-). Catalysed by nucleoside triphosphate diphosphatase: mazG (CA12_20540); nucleoside triphosphate pyrophosphatase: yhdE (CA12_03910).
Adenosine <=> Adenine. Adenosine + Orthophosphate <=> Adenine + alpha-D-Ribose 1-phosphate (R01561, EC 2.4.2.1). Catalysed by purine-nucleoside phosphorylase: punA.
Xanthine => Xanthosine 5'-phosphate. Xanthosine 5'-phosphate + Diphosphate <=> Xanthine + 5-Phospho-alpha-D-ribose 1-diphosphate (R02142, EC 2.4.2.8). Catalysed by hypoxanthine phosphoribosyltransferase: hpt.
Xanthosine 5'-phosphate => Xanthosine. Xanthosine 5'-phosphate + H2O <=> Xanthosine + Orthophosphate (R02719, EC 3.1.3.5). Catalysed by 5'/3'-nucleotidase: surE_1, surE_2.
Xanthosine <=> Xanthine. Xanthosine + Orthophosphate <=> Xanthine + alpha-D-Ribose 1-phosphate (R02297, EC 2.4.2.1). Catalysed by purine-nucleoside phosphorylase: punA.
ATP => AMP. ATP + H2O <=> AMP + Diphosphate (R00087, EC 3.6.1.9). Catalysed by nucleoside triphosphate diphosphatase: mazG.
GTP => GMP. GTP + H2O <=> GMP + Diphosphate (R00426, EC 3.6.1.9). Catalysed by nucleoside triphosphate diphosphatase: mazG.
UTP => UMP. UTP + H2O <=> UMP + Diphosphate (R00662, EC 3.6.1.9, 3.6.1.-). Catalysed by nucleoside triphosphate diphosphatase: mazG; nucleoside triphosphate pyrophosphatase: yhdE.
CTP => CMP. CTP + H2O <=> CMP + Diphosphate (R00515, EC 3.6.1.9, 3.6.1.-). Catalysed by nucleoside triphosphate diphosphatase: mazG; nucleoside triphosphate pyrophosphatase: yhdE.
XTP => Xanthosine 5'-phosphate. XTP + H2O <=> Xanthosine 5'-phosphate + Diphosphate (R02720, EC 3.6.1.66). Catalysed by XTP/dITP diphosphohydrolase: CA12_10210.
dIDP <=> dITP. ATP + dIDP <=> ADP + dITP (R03530, EC 2.7.4.6). Catalysed by nucleoside-diphosphate kinase: ndk.
dITP => 2'-Deoxyinosine 5'-phosphate. dITP + H2O <=> 2'-Deoxyinosine 5'-phosphate + Diphosphate (R03531, EC 3.6.1.66). Catalysed by XTP/dITP diphosphohydrolase: CA12_10210.
2'-Deoxyinosine 5'-phosphate => Deoxyinosine. 2'-Deoxyinosine 5'-phosphate + H2O <=> Deoxyinosine + Orthophosphate (R12958, EC 3.1.3.5). Catalysed by 5'/3'-nucleotidase: surE_1, surE_2.
Deoxyinosine <=> Hypoxanthine. Deoxyinosine + Orthophosphate <=> Hypoxanthine + 2-Deoxy-D-ribose 1-phosphate (R02748, EC 2.4.2.1). Catalysed by purine-nucleoside phosphorylase: punA.
IDP <=> ITP. ATP + IDP <=> ADP + ITP (R00722, EC 2.7.4.6). Catalysed by nucleoside-diphosphate kinase: ndk.
dAMP <=> dADP. ATP + dAMP <=> ADP + dADP (R01547, EC 2.7.4.3). Catalysed by adenylate kinase: adk.
dAMP => Deoxyadenosine. dAMP + H2O <=> Deoxyadenosine + Orthophosphate (R02088, EC 3.1.3.5). Catalysed by 5'/3'-nucleotidase: surE_1, surE_2.
Deoxyadenosine <=> Adenine. Deoxyadenosine + Orthophosphate <=> Adenine + 2-Deoxy-D-ribose 1-phosphate (R02557, EC 2.4.2.1). Catalysed by purine-nucleoside phosphorylase: punA.

[Modules complete in this genome]
Adenine ribonucleotide biosynthesis, IMP => ADP,ATP (M00049)
Guanine ribonucleotide biosynthesis, IMP => GDP,GTP (M00050)
Pyrimidine ribonucleotide biosynthesis, UMP => UDP/UTP,CDP/CTP (M00052)
Deoxyribonucleotide biosynthesis, ADP/GDP/CDP/UDP => dATP/dGTP/dCTP/dUTP (M00053)
